One subsystem of EMBL GEMs Risungbinella massiliensis GD1, a genome-scale metabolic model of Risungbinella massiliensis GD1: 4 reactions and 2 genes.
The model file names no subsystems; reactions are grouped by the subsystem or pathway that their identifiers have in BiGG, VMH, KEGG or MetaCyc, so a group may be only a fragment of its pathway.

1. 6-phospho-beta-galactosidase
   H2O + Lactose-6-phosphate => D-Glucose + D-Galactose 6-phosphate  (cytosol)

2. Galactose-6-phosphate isomerase
   D-Galactose 6-phosphate <=> D-Tagatose 6-phosphate  (cytosol)
   Genes: WP_044639979.1 and WP_044639980.1

3. Beta-glucuronidase (tryptophanyl)
   H2O + Tryptophanyl-beta-D-glucuronide => D-Glucuronate + H+ + L-Tryptophan  (cytosol)

4. Glucuronosyltransferase (tryptophanyl)
   L-Tryptophan + UDP-D-glucuronate <=> UDP + Tryptophanyl-beta-D-glucuronide  (cytosol)

Subsystem: Galactose metabolism